One subsystem of output_orthofinder_from_UTI89 (PaulineGHG/aucomana), a genome-scale metabolic model of an organism or community that the file does not name: 8 reactions and 24 genes.

1. fumarate hydratase class II
   (S)-malate <=> H2O + fumarate  (cytosol)
   Genes: (ECIAI1_1663) or (ECIAI1_4352) or (ECIAI1_1662)

2. fumarate reductase 13 kDa hydrophobic protein
   an electron-transfer quinone + succinate <=> an electron-transfer quinol + fumarate  (cytosol)
   Genes: (ECIAI1_4390) or (ECIAI1_0697) or (ECIAI1_0109) or (ECIAI1_0695) or (ECIAI1_4388) or (ECIAI1_0696) or (ECIAI1_0698) or (ECIAI1_4389)

3. malate dehydrogenase
   (S)-malate + NAD+ <=> oxaloacetate + NADH + H+  (cytosol)
   Genes: (ECIAI1_2294) or (ECIAI1_0839) or (ECIAI1_3742) or (ECIAI1_1483) or (ECIAI1_3378)

4. putative citrate synthase
   acetyl-CoA + H2O + oxaloacetate => citrate + CoA + H+  (cytosol)
   Genes: (ECIAI1_0694) or (ECIAI1_0334)

5. aconitate hydratase 2
   citrate <=> cis-aconitate + H2O  (cytosol)
   Genes: (ECIAI1_0741) or (ECIAI1_0116) or (ECIAI1_1299)

6. cis-aconitate hydratase
   cis-aconitate + H2O <=> D-threo-isocitrate  (cytosol)
   Genes: (ECIAI1_0741) or (ECIAI1_0116) or (ECIAI1_1299)

7. NADP Isocitrate dehydrogenase
   D-threo-isocitrate + NADP+ <=> 2-oxoglutarate + CO2 + NADPH  (cytosol)
   Genes: ECIAI1_1174

8. succinyl-CoA synthetase
   succinate + CoA + ATP <=> succinyl-CoA + ADP + phosphate  (cytosol)
   Genes: (ECIAI1_0702) or (ECIAI1_0701)

Subsystem: TCA cycle V (2-oxoglutarate synthase)